# Amino sugar and nucleotide sugar metabolism - Acinetobacter sp. LoGeW2-3
KEGG pathway acig00520
Organism: Acinetobacter sp. LoGeW2-3 (Prokaryotes > Bacteria > other Gammaproteobacteria > Acinetobacter)
Projected from a reference pathway through KEGG orthologs, so not all of it need apply to this organism.
Only part of this genome's gene assignments is listed here.
Class: Metabolism > Glycan biosynthesis and metabolism

UDP-MurNAc biosynthesis, Fru-6P => UDP-MurNAc (module M00995, complete in this genome):
Step 1: D-Fructose 6-phosphate => D-Glucosamine 6-phosphate. L-Glutamine + D-Fructose 6-phosphate <=> L-Glutamate + D-Glucosamine 6-phosphate (R00768, EC 2.6.1.16). Catalysed by glutamine---fructose-6-phosphate transaminase (isomerizing): glmS (BS636_05845).
Step 2: D-Glucosamine 6-phosphate <=> alpha-D-Glucosamine 1-phosphate. Reaction R02060.
Step 3: alpha-D-Glucosamine 1-phosphate => N-Acetyl-alpha-D-glucosamine 1-phosphate. Acetyl-CoA + alpha-D-Glucosamine 1-phosphate <=> CoA + N-Acetyl-alpha-D-glucosamine 1-phosphate (R05332, EC 2.3.1.157). Catalysed by bifunctional UDP-N-acetylglucosamine pyrophosphorylase / glucosamine-1-phosphate N-acetyltransferase: glmU (BS636_05850).
Step 4: N-Acetyl-alpha-D-glucosamine 1-phosphate => UDP-N-acetyl-alpha-D-glucosamine. UTP + N-Acetyl-alpha-D-glucosamine 1-phosphate <=> Diphosphate + UDP-N-acetyl-alpha-D-glucosamine (R00416, EC 2.7.7.23). Catalysed by bifunctional UDP-N-acetylglucosamine pyrophosphorylase / glucosamine-1-phosphate N-acetyltransferase: glmU.
Step 5: UDP-N-acetyl-alpha-D-glucosamine => UDP-N-acetyl-3-(1-carboxyvinyl)-D-glucosamine. Phosphoenolpyruvate + UDP-N-acetyl-alpha-D-glucosamine <=> UDP-N-acetyl-3-(1-carboxyvinyl)-D-glucosamine + Orthophosphate (R00660, EC 2.5.1.7). Catalysed by UDP-N-acetylglucosamine 1-carboxyvinyltransferase: murA (BS636_08120).
Step 6: UDP-N-acetyl-3-(1-carboxyvinyl)-D-glucosamine => UDP-N-acetylmuramate. Reaction R03191 or R03192.

Further reactions:
- N-Acetylmuramate => N-Acetylmuramic acid alpha-1-phosphate. N-Acetylmuramate + ATP <=> N-Acetylmuramic acid alpha-1-phosphate + ADP (R11024, EC 2.7.1.221). Catalysed by N-acetylmuramate 1-kinase: BS636_11395.
- D-Glucose 1-phosphate <=> UDP-glucose. UTP + D-Glucose 1-phosphate <=> Diphosphate + UDP-glucose (R00289, EC 2.7.7.9). Catalysed by UTP--glucose-1-phosphate uridylyltransferase: galU (BS636_05820).
- UDP-glucose => UDP-glucuronate. UDP-glucose + H2O + 2 NAD+ <=> UDP-glucuronate + 2 NADH + 2 H+ (R00286, EC 1.1.1.22). Catalysed by UDPglucose 6-dehydrogenase: BS636_05825.
- D-Mannose 6-phosphate <=> D-Mannose 1-phosphate (R01818, EC 5.4.2.8). Catalysed by phosphomannomutase: BS636_05840.
- N-Acetyl-D-glucosamine => N-Acetyl-alpha-D-glucosamine 1-phosphate. N-Acetyl-D-glucosamine + ATP <=> N-Acetyl-alpha-D-glucosamine 1-phosphate + ADP (R08968, EC 2.7.1.162, 2.7.1.-). Catalysed by N-acetylmuramate 1-kinase: BS636_11395.
- D-Glucose 1-phosphate => dTDP-glucose. dTTP + D-Glucose 1-phosphate <=> Diphosphate + dTDP-glucose (R02328, EC 2.7.7.24). Catalysed by glucose-1-phosphate thymidylyltransferase: rfbA (BS636_05715).

Modules complete in this genome:
- UDP-GlcNAc biosynthesis, prokaryotes, Fru-6P => UDP-GlcNAc (M00909)
- UDP-MurNAc biosynthesis, Fru-6P => UDP-MurNAc (M00995)
- UDP-MurNAc biosynthesis, anhMurNAc => UDP-MurNAc (M00996)
